Organism: Saccharomyces cerevisiae S288C
Source: YMDB

Reactions of these enzymes among the pathway's metabolites
1. PA(12:0/16:0) + Hydrogen Ion + Cytidine triphosphate => Pyrophosphate + CDP-DG(12:0/16:0); enzyme: Phosphatidate cytidylyltransferase (CDS1), Phosphatidate cytidylyltransferase, mitochondrial (TAM41)
2. CDP-DG(12:0/16:0) + Glycerol 3-phosphate => PGP(16:0/16:0) + Hydrogen Ion + Cytidine monophosphate; enzyme: CDP-diacylglycerol--glycerol-3-phosphate 3-phosphatidyltransferase (PGS1)
3. PGP(16:0/16:0) + water => phosphate + PG(16:0/16:0); enzyme: Phosphatidylglycerophosphatase GEP4, mitochondrial (GEP4)
4. PG(16:0/16:0) + CDP-DG(16:1(9Z)/22:1(9Z)) => Cytidine monophosphate + Hydrogen Ion + CL(12:0/16:0/16:1(9Z)/22:1(9Z)); enzyme: Cardiolipin synthase (CRD1)
5. CL(12:0/16:0/16:1(9Z)/22:1(9Z)) => 1-MLCL(0:0/12:0/16:0/16:1(9Z)); enzyme: Cld1p (N1P9W4)
6. 2-MLCL(12:0/16:0/16:1(9Z)/0:0) => CL(12:0/16:0/16:1(9Z)/22:1(9Z)); enzyme: Taz1p (N1NWI7)

Proteins
Probable 1-acyl-sn-glycerol-3-phosphate acyltransferase (SLC1, YDL052C, P33333); Glycerol-3-phosphate O-acyltransferase 1 (GPT1, YBL011W, P32784); Glycerol-3-phosphate O-acyltransferase 2 (GPT2, YKR067W, P36148); Lysophospholipid acyltransferase (ALE1, YOR175C, Q08548); CDP-diacylglycerol--glycerol-3-phosphate 3-phosphatidyltransferase (PGS1, YCL004W, P25578); Phosphatidate cytidylyltransferase (CDS1, YBR029C, P38221); Cardiolipin synthase (CRD1, YDL142C, Q07560); Lipase 5 (TGL5, YOR081C, Q12043); Lipase 4 (TGL4, YKR089C, P36165); Phosphatidylglycerophosphatase GEP4, mitochondrial (GEP4, YHR100C, P38812); Taz1p (N1NWI7); Cld1p (N1P9W4); Mitochondrial distribution and morphology protein 35 (MDM35, YKL053C-A, O60200); Mitochondrial distribution and morphology protein 10 (MDM10, YAL010C, P18409); Maintenance of mitochondrial morphology protein 1 (MMM1, YLL006W, P41800); Mitochondrial distribution and morphology protein 34 (MDM34, YGL219C, P53083); Phosphatidate cytidylyltransferase, mitochondrial (TAM41, YGR046W, P53230); Protein UPS1, mitochondrial (UPS1, YLR193C, Q05776); Lysophosphatidic acid:oleoyl-CoA acyltransferase 1 (LOA1, YPR139C, Q06508); Mitochondrial distribution and morphology protein 12 (MDM12, YOL009C, Q92328)

Metabolites
Coenzyme A; Glycerol 3-phosphate; Pyrophosphate; LPA(16:0/0:0); Cytidine triphosphate; Palmityl-CoA; Dihydroxyacetone phosphate; Cytidine monophosphate; NADPH; NADP; hexadec-2-enoyl-CoA; palmitoyl-CoA; hydron; water; phosphate; PA(12:0/16:0); PA(16:0/16:1(9Z)); CL(12:0/16:0/16:1(9Z)/22:1(9Z)); 1-MLCL(0:0/12:0/16:0/16:1(9Z)); 2-MLCL(12:0/16:0/16:1(9Z)/0:0); CDP-DG(12:0/16:0); CDP-DG(16:1(9Z)/22:1(9Z)); PGP(16:0/16:0); PG(16:0/16:0); Glycerone phosphate

Pathway: Cardiolipin Biosynthesis CL(12:0/16:0/16:1(9Z)/22:1(9Z)) (PW007203)